Cardiolipin Biosynthesis CL(18:0/18:1(9Z)/16:1(9Z)/18:0) (SMP0093623, PW094644)

Organism: Rattus norvegicus
Category: Metabolic

Description
Cardiolipin (CL) is an important component of the inner mitochondrial membrane where it constitutes about 20% of the total lipid composition. It is essential for the optimal function of numerous enzymes that are involved in mitochondrial energy metabolism (Wikipedia). Cardiolipin biosynthesis occurs mainly in the mitochondria, but there also exists an alternative synthesis route for CDP-diacylglycerol that takes place in the endoplasmic reticulum. This second route may supplement this pathway. All membrane-localized enzymes are coloured dark green in the image. First, dihydroxyacetone phosphate (or glycerone phosphate) from glycolysis is used by the cytosolic enzyme glycerol-3-phosphate dehydrogenase [NAD(+)] to synthesize sn-glycerol 3-phosphate. Second, the mitochondrial outer membrane enzyme glycerol-3-phosphate acyltransferase esterifies an acyl-group to the sn-1 position of sn-glycerol 3-phosphate to form 1-acyl-sn-glycerol 3-phosphate (lysophosphatidic acid or LPA). Third, the enzyme 1-acyl-sn-glycerol-3-phosphate acyltransferase converts LPA into phosphatidic acid (PA or 1,2-diacyl-sn-glycerol 3-phosphate) by esterifying an acyl-group to the sn-2 position of the glycerol backbone. PA is then transferred to the inner mitochondrial membrane to continue cardiolipin synthesis. Fourth, magnesium-dependent phosphatidate cytidylyltransferase catalyzes the conversion of PA into CDP-diacylglycerol. Fifth, CDP-diacylglycerol--glycerol-3-phosphate 3-phosphatidyltransferase synthesizes phosphatidylglycerophosphate (PGP). Sixth, phosphatidylglycerophosphatase and protein-tyrosine phosphatase dephosphorylates PGP to form phosphatidylglycerol (PG). Last, cardiolipin synthase catalyzes the synthesis of cardiolipin by transferring a phosphatidyl group from a second CDP-diacylglycerol to PG. It requires a divalent metal cation cofactor.

Proteins
Phosphatidate cytidylyltransferase (Cds2, G3V8W2); Phosphatidylglycerophosphatase and protein-tyrosine phosphatase 1 (Ptpmt1, G3V7B6); CDP-diacylglycerol--glycerol-3-phosphate 3-phosphatidyltransferase (Pgs1, D4A5W8); Cardiolipin synthase (CMP-forming) (Crls1, Q5U2V5); Glycerol-3-phosphate dehydrogenase [NAD(+)] (Gpd1l, D3ZAP9); Glycerol-3-phosphate acyltransferase 2, mitochondrial (Gpat2, D3ZI76); 1-acylglycerol-3-phosphate O-acyltransferase 1

Metabolites
CDP-DG(16:1(9Z)/18:0); CDP-DG(18:0/18:1(9Z)); CL(18:0/18:1(9Z)/16:1(9Z)/18:0); Coenzyme A; Cytidine monophosphate; Cytidine triphosphate; Dihydroxyacetone phosphate; Glycerol 3-phosphate; Hydrogen Ion; LPA(18:0/0:0); NAD; NADH; Oleoyl-CoA; PA(18:0/18:1(9Z)); PG(18:0/18:1(9Z)); PGP(18:0/18:1(9Z)); Phosphate; Pyrophosphate; Stearoyl-CoA; Water

Reactions and transport
1. NADH + Dihydroxyacetone phosphate + Hydrogen Ion => NAD + Glycerol 3-phosphate; enzyme: Glycerol-3-phosphate dehydrogenase [NAD(+)], cytoplasmic (Gpd1l)
2. Stearoyl-CoA + Glycerol 3-phosphate => Coenzyme A + LPA(18:0/0:0); enzyme: Glycerol-3-phosphate acyltransferase 2, mitochondrial (Gpat2)
3. LPA(18:0/0:0) + Oleoyl-CoA => Coenzyme A + PA(18:0/18:1(9Z)); enzyme: 1-acylglycerol-3-phosphate O-acyltransferase 1
4. Transport: PA(18:0/18:1(9Z)) [Mitochondrial Outer Membrane] => PA(18:0/18:1(9Z)) [Mitochondrial Inner Membrane]
5. Cytidine triphosphate + PA(18:0/18:1(9Z)) => CDP-DG(18:0/18:1(9Z)) + Pyrophosphate; enzyme: Phosphatidate cytidylyltransferase (Cds2); EC 2.7.7.41
6. CDP-DG(18:0/18:1(9Z)) + Glycerol 3-phosphate => Cytidine monophosphate + PGP(18:0/18:1(9Z)); enzyme: CDP-diacylglycerol--glycerol-3-phosphate 3-phosphatidyltransferase (Pgs1); EC 2.7.8.5
7. Water + PGP(18:0/18:1(9Z)) => PG(18:0/18:1(9Z)) + Phosphate; enzyme: Phosphatidylglycerophosphatase and protein-tyrosine phosphatase 1 (Ptpmt1)
8. PG(18:0/18:1(9Z)) + CDP-DG(16:1(9Z)/18:0) => Cytidine monophosphate + CL(18:0/18:1(9Z)/16:1(9Z)/18:0); enzyme: Cardiolipin synthase (CMP-forming) (Crls1)

Linked pathways
Glycolysis via Dihydroxyacetone phosphate